AGORA 1.03 Bacillus nealsonii AAU1: Fructose and mannose metabolism
Organism: Bacillus nealsonii AAU1
14 reactions and 15 genes.

1. D-Fructose 1-Phosphate D-Glyceraldehyde-3-Phosphate-Lyase (FBA2), EC 4.1.2.13
   D-Fructose 1-phosphate <-> Dihydroxyacetone phosphate + D-Glyceraldehyde  (cytosol)
   Genes: g.31084.CDS.1000

2. Rhamnulose-1-phosphate aldolase (RMPA), EC 4.1.2.19
   L-Rhamnulose 1-phosphate <-> Dihydroxyacetone phosphate + (S)-lactaldehyde  (cytosol)

3. Triokinase (TRIOK), EC 2.7.1.28
   ATP + D-Glyceraldehyde -> ADP + Glyceraldehyde 3-phosphate + H+  (cytosol)
   Genes: g.31084.CDS.1703

4. Fucokinase (FK), EC 2.7.1.52
   ATP + L-fucose -> ADP + L-Fucose 1-phosphate + H+  (cytosol)
   Genes: g.31084.CDS.3303 or g.31084.CDS.3438 or g.31084.CDS.1675

5. Hexokinase (D-Mannose:ATP) (HEX4), EC 2.7.1.1, 2.7.1.7
   ATP + D-Mannose -> ADP + H+ + D-Mannose 6-phosphate  (cytosol)

6. Mannose-6-Phosphate Isomerase (MAN6PI), EC 5.3.1.8
   D-Mannose 6-phosphate <-> D-Fructose 6-phosphate  (cytosol)

7. mannitol-1-phosphate 5-dehydrogenase (M1PD), EC 1.1.1.17
   D-Mannitol 1-phosphate + NAD+ <-> D-Fructose 6-phosphate + H+ + NADH  (cytosol)
   Genes: g.31084.CDS.744 or g.31084.CDS.744

8. UTP:D-Fructose-6-Phosphate 1-Phosphotransferase (r0191)
   D-Fructose 6-phosphate + UTP -> D-Fructose 1,6-bisphosphate + H+ + UDP  (cytosol)
   Genes: g.31084.CDS.5224 or g.31084.CDS.5059

9. Phosphomannomutase (PMANM), EC 5.4.2.8
   D-Mannose 1-phosphate <-> D-Mannose 6-phosphate  (cytosol)
   Genes: g.31084.CDS.1867

10. Mannose-1-Phosphate Guanylyltransferase (GDP) (MAN1PT2), EC 2.7.7.22
   GDP + H+ + D-Mannose 1-phosphate -> GDP-alpha-D-mannose(2-) + phosphate  (cytosol)
   Genes: g.31084.CDS.2732 or g.31084.CDS.2732

11. L-rhamnose isomerase (RMI), EC 5.3.1.14
   L-Rhamnose <-> L-Rhamnulose  (cytosol)

12. rhamnulokinase (RMK), EC 2.7.1.5
   ATP + L-Rhamnulose -> ADP + H+ + L-Rhamnulose 1-phosphate  (cytosol)

13. xylose isomerase (XYLI2), EC 5.3.1.5
   D-glucose <-> D-Fructose  (cytosol)
   Genes: g.31084.CDS.1533 or g.31084.CDS.1578

14. Hexokinase (D-Fructose:ATP) (HEX7), EC 2.7.1.1, 2.7.1.4
   ATP + D-Fructose -> ADP + D-Fructose 6-phosphate + H+  (cytosol)
   Genes: g.31084.CDS.934 or g.31084.CDS.5034 or g.31084.CDS.1556